A KEGG organism pathway
Organism: Faecalibacterium duncaniae A2165 (Prokaryotes > Bacteria > Clostridia > Faecalibacterium)
The steps and any description are KEGG's general ones. This genome's genes are matched to them by orthology.

## Reaction sequence 1
1) Pyruvate => (S)-2-Acetolactate. (S)-2-Acetolactate + CO2 <=> 2 Pyruvate (R00226, EC 2.2.1.6). Catalysed by acetolactate synthase I/II/III large subunit: ilvB (CG447_06305); acetolactate synthase I/III small subunit: CG447_06300.
2) (S)-2-Acetolactate <=> 3-Hydroxy-3-methyl-2-oxobutanoic acid (R05071, EC 1.1.1.86). Catalysed by ketol-acid reductoisomerase: CG447_06295.
3) 3-Hydroxy-3-methyl-2-oxobutanoic acid => (R)-2,3-Dihydroxy-3-methylbutanoate. (R)-2,3-Dihydroxy-3-methylbutanoate + NADP+ <=> 3-Hydroxy-3-methyl-2-oxobutanoic acid + NADPH + H+ (R04440, EC 1.1.1.86). Catalysed by ketol-acid reductoisomerase: CG447_06295.
* Alternative to steps 2-3: (S)-2-Acetolactate => (R)-2,3-Dihydroxy-3-methylbutanoate. (R)-2,3-Dihydroxy-3-methylbutanoate + NADP+ <=> (S)-2-Acetolactate + NADPH + H+ (R04439, EC 1.1.1.86). Catalysed by ketol-acid reductoisomerase: CG447_06295.
4) (R)-2,3-Dihydroxy-3-methylbutanoate => 3-Methyl-2-oxobutanoic acid. (R)-2,3-Dihydroxy-3-methylbutanoate <=> 3-Methyl-2-oxobutanoic acid + H2O (R04441, EC 4.2.1.9). Catalysed by dihydroxy-acid dehydratase: ilvD (CG447_06290).
5) 3-Methyl-2-oxobutanoic acid <=> L-Valine. L-Valine + 2-Oxoglutarate <=> 3-Methyl-2-oxobutanoic acid + L-Glutamate (R01214, EC 2.6.1.42). Catalysed by branched-chain amino acid aminotransferase: CG447_08665.
6) New starting compound: 2-Oxobutanoate => (S)-2-Aceto-2-hydroxybutanoate. Pyruvate + 2-Oxobutanoate <=> (S)-2-Aceto-2-hydroxybutanoate + CO2 (R08648, EC 2.2.1.6). Catalysed by acetolactate synthase I/II/III large subunit: ilvB; acetolactate synthase I/III small subunit: CG447_06300.
7) (S)-2-Aceto-2-hydroxybutanoate <=> (R)-3-Hydroxy-3-methyl-2-oxopentanoate (R05069, EC 1.1.1.86). Catalysed by ketol-acid reductoisomerase: CG447_06295.
8) (R)-3-Hydroxy-3-methyl-2-oxopentanoate => (R)-2,3-Dihydroxy-3-methylpentanoate. (R)-2,3-Dihydroxy-3-methylpentanoate + NADP+ <=> (R)-3-Hydroxy-3-methyl-2-oxopentanoate + NADPH + H+ (R05068, EC 1.1.1.86). Catalysed by ketol-acid reductoisomerase: CG447_06295.
9) (R)-2,3-Dihydroxy-3-methylpentanoate => (S)-3-Methyl-2-oxopentanoic acid. (R)-2,3-Dihydroxy-3-methylpentanoate <=> (S)-3-Methyl-2-oxopentanoic acid + H2O (R05070, EC 4.2.1.9). Catalysed by dihydroxy-acid dehydratase: ilvD.
10) (S)-3-Methyl-2-oxopentanoic acid <=> L-Isoleucine. L-Isoleucine + 2-Oxoglutarate <=> (S)-3-Methyl-2-oxopentanoic acid + L-Glutamate (R02199, EC 2.6.1.42). Catalysed by branched-chain amino acid aminotransferase: CG447_08665.

## Reaction sequence 2
1) L-Glutamate => N-Acetyl-L-glutamate. Acetyl-CoA + L-Glutamate <=> CoA + N-Acetyl-L-glutamate (R00259, EC 2.3.1.1). Catalysed by glutamate N-acetyltransferase / amino-acid N-acetyltransferase: CG447_08610.
2) N-Acetyl-L-glutamate => N-Acetyl-L-glutamate 5-phosphate. ATP + N-Acetyl-L-glutamate <=> ADP + N-Acetyl-L-glutamate 5-phosphate (R02649, EC 2.7.2.8). Catalysed by acetylglutamate kinase: argB (CG447_08605).
3) N-Acetyl-L-glutamate 5-phosphate => N-Acetyl-L-glutamate 5-semialdehyde. N-Acetyl-L-glutamate 5-semialdehyde + Orthophosphate + NADP+ <=> N-Acetyl-L-glutamate 5-phosphate + NADPH + H+ (R03443, EC 1.2.1.38). Catalysed by N-acetyl-gamma-glutamyl-phosphate reductase: argC (CG447_08615).
4) N-Acetyl-L-glutamate 5-semialdehyde => N-Acetylornithine. N-Acetylornithine + 2-Oxoglutarate <=> N-Acetyl-L-glutamate 5-semialdehyde + L-Glutamate (R02283, EC 2.6.1.11). Catalysed by acetylornithine/N-succinyldiaminopimelate aminotransferase: CG447_08600.
5) N-Acetylornithine => L-Ornithine. N-Acetylornithine + L-Glutamate <=> L-Ornithine + N-Acetyl-L-glutamate (R02282, EC 2.3.1.35). Catalysed by glutamate N-acetyltransferase / amino-acid N-acetyltransferase: CG447_08610.

## Reaction sequence 3
1) 3-Methyl-2-oxobutanoic acid + Acetyl-CoA => alpha-Isopropylmalate. alpha-Isopropylmalate + CoA <=> Acetyl-CoA + 3-Methyl-2-oxobutanoic acid + H2O (R01213, EC 2.3.3.13). Catalysed by 2-isopropylmalate synthase: CG447_12445.
2) alpha-Isopropylmalate => (2R,3S)-3-Isopropylmalate. alpha-Isopropylmalate <=> 2-Isopropylmaleate + H2O (R03968, EC 4.2.1.33). Catalysed by 3-isopropylmalate/(R)-2-methylmalate dehydratase large subunit: leuC (CG447_12450); 3-isopropylmalate/(R)-2-methylmalate dehydratase small subunit: leuD (CG447_12455). Then: (2R,3S)-3-Isopropylmalate <=> 2-Isopropylmaleate + H2O (R04001, EC 4.2.1.33). Catalysed by 3-isopropylmalate/(R)-2-methylmalate dehydratase large subunit: leuC; 3-isopropylmalate/(R)-2-methylmalate dehydratase small subunit: leuD.
3) (2R,3S)-3-Isopropylmalate => 4-Methyl-2-oxopentanoate. (2R,3S)-3-Isopropylmalate + NAD+ <=> (2S)-2-Isopropyl-3-oxosuccinate + NADH + H+ (R04426, EC 1.1.1.85). Catalysed by 3-isopropylmalate dehydrogenase: leuB (CG447_12460). Then: 4-Methyl-2-oxopentanoate + CO2 <=> (2S)-2-Isopropyl-3-oxosuccinate (R01652). Non-enzymatic.

## Reaction sequence 4 (genes listed for only part of it)
1) Oxaloacetate + Acetyl-CoA => Citrate. Citrate + CoA <=> Acetyl-CoA + H2O + Oxaloacetate (R00351, EC 2.3.3.5). Catalysed by 2-methylcitrate synthase: CG447_13010.
2) Citrate => Isocitrate. Reaction R01325 then R01900 or R01324. No gene is listed for this step.
3) Isocitrate => 2-Oxoglutarate. Isocitrate + NADP+ <=> Oxalosuccinate + NADPH + H+ (R01899, EC 1.1.1.42). Catalysed by isocitrate dehydrogenase: CG447_07690. Then: Oxalosuccinate <=> 2-Oxoglutarate + CO2 (R00268, EC 1.1.1.42). Catalysed by isocitrate dehydrogenase: CG447_07690. Alternatively: Isocitrate + NADP+ <=> 2-Oxoglutarate + CO2 + NADPH + H+ (R00267, EC 1.1.1.42). Catalysed by isocitrate dehydrogenase: CG447_07690.

## Reaction sequence 5 (genes listed for only part of it)
1) Pyruvate => (R)-2-Methylmalate. Reaction R07399. No gene is listed for this step.
2) (R)-2-Methylmalate => 2-Methylmaleate. (R)-2-Methylmalate <=> 2-Methylmaleate + H2O (R03896, EC 4.2.1.35). Catalysed by 3-isopropylmalate/(R)-2-methylmalate dehydratase large subunit: leuC; 3-isopropylmalate/(R)-2-methylmalate dehydratase small subunit: leuD.
3) 2-Methylmaleate => D-erythro-3-Methylmalate. 2-Methylmaleate + H2O <=> D-erythro-3-Methylmalate (R03898, EC 4.2.1.35). Catalysed by 3-isopropylmalate/(R)-2-methylmalate dehydratase large subunit: leuC; 3-isopropylmalate/(R)-2-methylmalate dehydratase small subunit: leuD.
4) D-erythro-3-Methylmalate => 2-Oxobutanoate. 2-Oxobutanoate + CO2 + NADH + H+ <=> D-erythro-3-Methylmalate + NAD+ (R00994, EC 1.1.1.85). Catalysed by 3-isopropylmalate dehydrogenase: leuB.

## Further reactions
* L-Aspartate => 4-Phospho-L-aspartate. ATP + L-Aspartate <=> ADP + 4-Phospho-L-aspartate (R00480, EC 2.7.2.4). Catalysed by aspartate kinase: CG447_02560.
* 4-Phospho-L-aspartate => L-Aspartate 4-semialdehyde. L-Aspartate 4-semialdehyde + Orthophosphate + NADP+ <=> 4-Phospho-L-aspartate + NADPH + H+ (R02291, EC 1.2.1.11). Catalysed by aspartate-semialdehyde dehydrogenase: asd (CG447_01310).
* Links 2-Oxoglutarate + L-Phenylalanine and L-Glutamate + Phenylpyruvate. L-Phenylalanine + 2-Oxoglutarate <=> Phenylpyruvate + L-Glutamate (R00694, EC 2.6.1.1). Catalysed by aspartate aminotransferase: CG447_07695.
* Links 2-Oxoglutarate + L-Tyrosine and L-Glutamate + 3-(4-Hydroxyphenyl)pyruvate. L-Tyrosine + 2-Oxoglutarate <=> 3-(4-Hydroxyphenyl)pyruvate + L-Glutamate (R00734, EC 2.6.1.1). Catalysed by aspartate aminotransferase: CG447_07695.
* Pyruvate => Acetyl-CoA. 2 Reduced ferredoxin + Acetyl-CoA + CO2 + 2 H+ <=> 2 Oxidized ferredoxin + Pyruvate + CoA (R01196, EC 1.2.7.1). Catalysed by pyruvate-ferredoxin/flavodoxin oxidoreductase: nifJ (CG447_08890).
* Pyruvate => Acetyl-CoA. Pyruvate + CoA + Oxidized flavodoxin <=> Acetyl-CoA + CO2 + Reduced flavodoxin (R10866, EC 1.2.8.1). Catalysed by pyruvate-ferredoxin/flavodoxin oxidoreductase: nifJ.
* 2-Oxobutanoate <=> (S)-2-Aminobutanoate. (S)-2-Aminobutanoate + 2-Oxoglutarate <=> 2-Oxobutanoate + L-Glutamate (R10991, EC 2.6.1.42). Catalysed by branched-chain amino acid aminotransferase: CG447_08665.
* Oxaloacetate <=> L-Aspartate. L-Aspartate + 2-Oxoglutarate <=> Oxaloacetate + L-Glutamate (R00355, EC 2.6.1.1). Catalysed by aspartate aminotransferase: CG447_07695.
* alpha-Isopropylmalate => (2R,3S)-3-Isopropylmalate. (2R,3S)-3-Isopropylmalate <=> alpha-Isopropylmalate (R10170, EC 4.2.1.33). Catalysed by 3-isopropylmalate/(R)-2-methylmalate dehydratase large subunit: leuC; 3-isopropylmalate/(R)-2-methylmalate dehydratase small subunit: leuD.
* (2R,3S)-3-Isopropylmalate => 4-Methyl-2-oxopentanoate. (2R,3S)-3-Isopropylmalate + NAD+ <=> 4-Methyl-2-oxopentanoate + CO2 + NADH + H+ (R10052, EC 1.1.1.85). Catalysed by 3-isopropylmalate dehydrogenase: leuB.
* 4-Methyl-2-oxopentanoate <=> L-Leucine. L-Leucine + 2-Oxoglutarate <=> 4-Methyl-2-oxopentanoate + L-Glutamate (R01090, EC 2.6.1.42). Catalysed by branched-chain amino acid aminotransferase: CG447_08665.
* 2-(2'-Methylthio)ethylmalic acid <=> 3-(2'-Methylthio)ethylmalic acid (R08620, EC 4.2.1.170). Catalysed by 3-isopropylmalate/(R)-2-methylmalate dehydratase large subunit: leuC.
* Links 2-Oxo-5-methylthiopentanoic acid and Homomethionine. 2-Oxo-5-methylthiopentanoic acid + L-Amino acid <=> Homomethionine + 2-Oxo acid (R08622, EC 2.6.1.-). Catalysed by branched-chain amino acid aminotransferase: CG447_08665.
* 2-(3'-Methylthio)propylmalic acid <=> 3-(3'-Methylthio)propylmalic acid (R08624, EC 4.2.1.170). Catalysed by 3-isopropylmalate/(R)-2-methylmalate dehydratase large subunit: leuC.
* Links 2-Oxo-6-methylthiohexanoic acid and Dihomomethionine. 2-Oxo-6-methylthiohexanoic acid + L-Amino acid <=> Dihomomethionine + 2-Oxo acid (R08626, EC 2.6.1.-). Catalysed by branched-chain amino acid aminotransferase: CG447_08665.
* 2-(4'-Methylthio)butylmalic acid <=> 3-(4'-Methylthio)butylmalic acid (R08628, EC 4.2.1.170). Catalysed by 3-isopropylmalate/(R)-2-methylmalate dehydratase large subunit: leuC.
* 2-(5'-Methylthio)pentylmalic acid <=> 3-(5'-Methylthio)pentylmalic acid (R08634, EC 4.2.1.170). Catalysed by 3-isopropylmalate/(R)-2-methylmalate dehydratase large subunit: leuC.
* 2-(6'-Methylthio)hexylmalic acid <=> 3-(6'-Methylthio)hexylmalic acid (R08641, EC 4.2.1.170). Catalysed by 3-isopropylmalate/(R)-2-methylmalate dehydratase large subunit: leuC.
* 2-(7'-Methylthio)heptylmalic acid <=> 3-(7'-Methylthio)heptylmalic acid (R08645, EC 4.2.1.170). Catalysed by 3-isopropylmalate/(R)-2-methylmalate dehydratase large subunit: leuC.

This pathway is 2-Oxocarboxylic acid metabolism - Faecalibacterium duncaniae A2165.
KEGG pathway fpra01210
Class: Pathway map

## Modules complete in this genome
* Valine/isoleucine biosynthesis, pyruvate => valine / 2-oxobutanoate => isoleucine (M00019)
* Ornithine biosynthesis, glutamate => ornithine (M00028)
* Leucine biosynthesis, 2-oxoisovalerate => 2-oxoisocaproate (M00432)
* Pyruvate oxidation, pyruvate => acetyl-CoA (M00307)
